Hyphomicrobium-nitrativorans (paromita98/RECONSTRUCTION-OF-GENOME-SCALE-METABOLIC-MODEL): superoxide radicals degradation
Organism: Hyphomicrobium nitrativorans
4 reactions and 2 genes.

1. hydrogen-peroxide:hydrogen-peroxide oxidoreductase (rxn00006_c0), EC 1.11.1.6, 1.11.1.21
   2 H2O2 => 2 H2O + O2  (cytosol)
   Genes: NC_022997_1_3095298_3097478
   KEGG R00009; MetaNetX MNXR96455

2. methanol:hydrogen-peroxide oxidoreductase (rxn00427_c0), EC 1.11.1.6, 1.11.1.21
   H2O2 + Methanol => 2 H2O + Formaldehyde  (cytosol)
   Genes: NC_022997_1_3095298_3097478
   KEGG R00602; MetaNetX MNXR103159

3. Hydorogen-peroxide:hydrogen-peroxide oxidoreductase (rxn11962_c0), EC 1.11.1.6, 1.11.1.21
   4 O2 + 2 3-Hydroxyanthranilate => 2 H+ + 2 H2O2 + 2 O2- + Cinnavalininate  (cytosol)
   Genes: NC_022997_1_3095298_3097478

4. Superoxide:superoxide oxidoreductase (rxn00206_c0), EC 1.15.1.1
   2 H+ + 2 O2- => H2O2 + O2  (cytosol)
   Genes: NC_022997_1_1612416_1611808

Genes: NC_022997_1_3095298_3097478, NC_022997_1_1612416_1611808